Organism: Escherichia coli
Category: Metabolite Pathway / Metabolic

Summary
Phospholipids are membrane components in E. coli. The major phospholipids of E. coli are phosphatidylethanolamine, phosphatidylglycerol, and cardiolipin. All phospholipids contain sn-glycerol-3-phosphate esterified with fatty acids at the sn-1 and sn-2 positions. The reaction starts from a glycerone phosphate (dihydroxyacetone phosphate) produced in glycolysis. The glycerone phosphate is transformed into an sn-glycerol 3-phosphate (glycerol 3 phosphate) by NADPH-driven glycerol-3-phosphate dehydrogenase. sn-Glycerol 3-phosphate is transformed to a 1-acyl-sn-glycerol 3-phosphate (lysophosphatidic acid). This can be achieved by an sn-glycerol-3-phosphate acyltransferase that interacts either with a long-chain acyl-CoA or with an acyl-[acp]. The 1-acyl-sn-glycerol 3-phosphate is transformed into a 1,2-diacyl-sn-glycerol 3-phosphate (phosphatidic acid) through a 1-acylglycerol-3-phosphate O-acyltransferase. This compound is then converted into a CPD-diacylglycerol through a CTP phosphatidate cytididyltransferase. CPD-diacylglycerol can be transformed either into an L-1-phosphatidylserine or an L-1-phosphatidylglycerol-phosphate through a phosphatidylserine synthase or a phosphatidylglycerophosphate synthase, respectively. The L-1-phosphatidylserine transforms into L-1-phosphatidylethanolamine through a phosphatidylserine decarboxylase. On the other hand, L-1-phosphatidylglycerol-phosphate gets transformed into an L-1-phosphatidyl-glycerol through a phosphatidylglycerophosphatase. These 2 products combine to produce a cardiolipin and an ethanolamine. The L-1 phosphatidyl-glycerol can also interact with cardiolipin synthase resulting in a glycerol and a cardiolipin.

Reactions
1. Dihydroxyacetone phosphate + Hydrogen Ion + NADPH => NADP + Glycerol 3-phosphate; catalyst: glycerol-3-phosphate dehydrogenase (aerobic) (gpsA); EC 1.1.1.94
2. Acyl carrier protein (acpP) + Glycerol 3-phosphate => Acyl carrier protein (acpP) + LPA(18:1(9Z)/0:0); catalyst: Glycerol-3-phosphate acyltransferase (plsB)
3. LPA(18:1(9Z)/0:0) + Stearoyl-CoA => Coenzyme A + DG(19:1(9Z)/18:1(9Z)/0:0); catalyst: 1-acyl-sn-glycerol-3-phosphate acyltransferase (plsC)
4. Cytidine triphosphate + Hydrogen Ion + DG(19:1(9Z)/18:1(9Z)/0:0) => CDP-DG(19:1(9Z)/18:1(9Z)) + Pyrophosphate; catalyst: Phosphatidate cytidylyltransferase (cdsA)
5. CDP-DG(19:1(9Z)/18:1(9Z)) + Glycerol 3-phosphate => Cytidine monophosphate + Hydrogen Ion + PGP(18:1(9Z)/18:1(9Z)); catalyst: CDP-diacylglycerol--glycerol-3-phosphate 3-phosphatidyltransferase (pgsA)
6. CDP-DG(19:1(9Z)/18:1(9Z)) + L-Serine => Cytidine monophosphate + Hydrogen Ion + PS(19:iso/18:1(9Z)); catalyst: CDP-diacylglycerol--serine O-phosphatidyltransferase (pssA)
7. Acyl carrier protein (acpP) + LPA(18:1(9Z)/0:0) => Acyl carrier protein (acpP) + DG(19:1(9Z)/18:1(9Z)/0:0); catalyst: 1-acyl-sn-glycerol-3-phosphate acyltransferase (plsC)
8. Octadecenoyl-CoA (N-C18:1CoA) + Glycerol 3-phosphate => Coenzyme A + LPA(18:1(9Z)/0:0); catalyst: Glycerol-3-phosphate acyltransferase (plsB)
9. Water + PGP(14:0/14:0) => PG(14:0/14:0) + Phosphate; catalyst: phosphatidylglycerophosphatase (pgpB, pgpA)
10. PG(14:0/14:0) => Glycerol + CL(14:0/14:0/14:0/14:0); catalyst: cardiolipin synthase (clsB, clsA)
11. Hydrogen Ion + PS(19:0cycv8c/19:iso) => Carbon dioxide + PE(19:0cycv8c/19:iso); catalyst: Phosphatidylserine decarboxylase proenzyme (psd)
12. PG(14:0/14:0) + PE(19:0cycv8c/19:iso) => Ethanolamine + CL(14:0/19:0cycv8c/14:0/19:0cycv8c); catalyst: cardiolipin synthase c (clsC)

Linked pathways
glycolysis and pyruvate dehydrogenase (SMP00807)

Proteins
1-acyl-sn-glycerol-3-phosphate acyltransferase (plsC, P26647); Cardiolipin synthase (clsA, P0A6H8); Glycerol-3-phosphate dehydrogenase [NAD(P)+] (gpsA, P0A6S7); Phosphatidylglycerophosphatase A (pgpA, P18200); CDP-diacylglycerol--serine O-phosphatidyltransferase (pssA, P23830); Putative cardiolipin synthase ybhO (clsB, P0AA84); Acyl carrier protein (acpP, P0A6A8); Glycerol-3-phosphate acyltransferase (plsB, P0A7A7); CDP-diacylglycerol--glycerol-3-phosphate 3-phosphatidyltransferase (pgsA, P0ABF8); cardiolipin synthase c (clsC, P75919); Phosphatidate cytidylyltransferase (cdsA, P0ABG1); Phosphatidylserine decarboxylase proenzyme (psd, P0A8K1); Phosphatidylglycerophosphatase B (pgpB, P0A924)

Metabolites
CDP-DG(19:1(9Z)/18:1(9Z)); CL(14:0/14:0/14:0/14:0); CL(14:0/19:0cycv8c/14:0/19:0cycv8c); Carbon dioxide; Coenzyme A; Cytidine monophosphate; Cytidine triphosphate; DG(19:1(9Z)/18:1(9Z)/0:0); Dihydroxyacetone phosphate; Ethanolamine; Glycerol; Glycerol 3-phosphate; Hydrogen Ion; L-Serine; LPA(18:1(9Z)/0:0); NADP; NADPH; Octadecenoyl-CoA (N-C18:1CoA); PE(19:0cycv8c/19:iso); PG(14:0/14:0); PGP(14:0/14:0); PGP(18:1(9Z)/18:1(9Z)); PS(19:0cycv8c/19:iso); PS(19:iso/18:1(9Z)); Phosphate; Pyrophosphate; Stearoyl-CoA; Water

References
PMID 26443744, PMID 8041620, PMID 9278503, PMID 16738553, PMID 10074094, PMID 6251087, PMID 6997313, PMID 1557036, PMID 2995358, PMID 2002065, PMID 9205837, PMID 3042771, PMID 7610040, PMID 3003065, PMID 8195097, PMID 9097040, PMID 2846511, PMID 8940025

Pathway: Phospholipid Biosynthesis CL(14:0/19:0cycw7/14:0/19:0cycw7) (SMP0001067, PW001051)